Threonine and Lysine Metabolism in an organism or community that the file does not name
Subsystem of SRR9274844.asm1 (Gibbons-Lab/2021_microbiome_course_data), a genome-scale metabolic model of an organism or community that the file does not name. It holds 18 reactions and 54 genes.
The model file names no subsystems; reactions are grouped by the subsystem or pathway that their identifiers have in BiGG, VMH, KEGG or MetaCyc, so a group may be only a fragment of its pathway.

- Aminoacetone + H+ + NADH <-> 1-Aminopropan-2-ol + NAD+ in the cytosol. Aminopropanol dehydrogenase reversible (EC 1.1.1.75, 2.3.1.37), encoded by k141_678_51.
- L-Aspartate + ATP <-> 4-Phospho-L-aspartate + ADP in the cytosol. Aspartate kinase (EC 2.7.2.4), encoded by k141_1156_14 or k141_1491_17 or k141_1563_6 or k141_1706_28 or k141_227_21 or k141_3_36 or k141_678_44.
- L-Aspartate 4-semialdehyde + NADP+ + Phosphate <-> 4-Phospho-L-aspartate + H+ + NADPH in the cytosol. Aspartate-semialdehyde dehydrogenase (EC 1.2.1.11), encoded by k141_1491_16 or k141_1706_27 or k141_300_90 or k141_494_8.
- L-Allo-threonine + NADP+ <-> L-2-Amino-3-oxobutanoate + H+ + NADPH in the cytosol. L-allo-threonine dehydrogenase (EC 1.1.1.381), encoded by k141_1096_24 or k141_1470_18.
- L-Homoserine + NADP+ <-> L-Aspartate 4-semialdehyde + H+ + NADPH in the cytosol. Homoserine dehydrogenase (NADPH) (EC 1.1.1.3), encoded by k141_1491_17 or k141_1563_6 or k141_3_36 or k141_678_44.
- L-Aspartate 4-semialdehyde + Pyruvate -> 2,3-Dihydrodipicolinate + 2 H2O + H+ in the cytosol. Dihydrodipicolinate synthase, encoded by k141_1169_10 or k141_1491_15 or k141_1706_29 or k141_1_72 or k141_299_74.
- 2,3-Dihydrodipicolinate + H+ + NADPH -> NADP+ + 2,3,4,5-Tetrahydrodipicolinate in the cytosol. Dihydrodipicolinate reductase (NADPH) (EC 1.3.1.26), encoded by k141_1017_80 or k141_1491_14 or k141_1653_80.
- H2O + Succinyl-CoA + 2,3,4,5-Tetrahydrodipicolinate -> CoA + N-Succinyl-2-L-amino-6-oxoheptanedioate in the cytosol. Tetrahydrodipicolinate succinylase (EC 2.3.1.117), encoded by k141_1491_13 or k141_804_23.
- 2-Oxoglutarate + N-Succinyl-LL-2,6-diaminoheptanedioate <-> L-Glutamate + N-Succinyl-2-L-amino-6-oxoheptanedioate in the cytosol. Succinyldiaminopimelate transaminase (EC 2.6.1.17), encoded by k141_1048_22 or k141_1193_21 or k141_120_3 or k141_1269_15 or k141_1570_58 or k141_1634_56 or k141_1825_3 or k141_273_15.
- ATP + L-Homoserine -> ADP + H+ + O-Phospho-L-homoserine in the cytosol. Homoserine kinase (EC 2.7.1.39), encoded by k141_1563_5.
- H2O + O-Phospho-L-homoserine -> Phosphate + L-Threonine in the cytosol. Threonine synthase (EC 4.2.3.1), encoded by k141_1563_4 or k141_3_38.
- L-Threonine -> Acetaldehyde + Glycine in the cytosol. Threonine aldolase (EC 4.1.2.48, 4.1.2.5), encoded by k141_1380_32 or k141_1633_6 or k141_1906_12 or k141_383_13 or k141_696_83 or k141_77_12.
- H2O + L-Threonine O-3-phosphate -> Phosphate + L-Threonine in the periplasm. Phospho-L-threonine phosphatase (periplasmic) (EC 3.1.3), encoded by k141_1738_22 or k141_944_12.
- H2O + N-Succinyl-LL-2,6-diaminoheptanedioate -> LL-2,6-Diaminoheptanedioate + Succinate in the cytosol. Succinyl-diaminopimelate desuccinylase (EC 3.5.1.18), encoded by k141_1169_3.
- LL-2,6-Diaminoheptanedioate <-> Meso-2,6-Diaminoheptanedioate in the cytosol. Diaminopimelate epimerase (EC 5.1.1.7), encoded by k141_1156_168 or k141_473_44.
- Meso-2,6-Diaminoheptanedioate + H+ -> CO2 + L-Lysine in the cytosol. Diaminopimelate decarboxylase (EC 4.1.1.20), encoded by k141_1156_15 or k141_1491_18 or k141_58_7.
- H+ + L-Lysine -> 1,5-Diaminopentane + CO2 in the cytosol. Lysine decarboxylase (EC 4.1.1.18), encoded by k141_116_69 or k141_116_83 or k141_1635_50 or k141_34_16 or k141_382_6.
- L-Allo-threonine -> Acetaldehyde + Glycine in the cytosol. L-allo-Threonine Aldolase, encoded by k141_1380_32 or k141_1633_6 or k141_696_83.

Genes: k141_678_51, k141_1491_16, k141_1706_27, k141_300_90, k141_494_8, k141_1156_14, k141_1491_17, k141_1563_6, k141_1706_28, k141_227_21, k141_3_36, k141_678_44, k141_1096_24, k141_1470_18, k141_1156_15, k141_1491_18, k141_58_7, k141_1156_168, k141_473_44, k141_1017_80, k141_1491_14, k141_1653_80, k141_1169_10, k141_1491_15, k141_1706_29, k141_1_72, k141_299_74, k141_1563_5, k141_116_69, k141_116_83, k141_1635_50, k141_34_16, k141_382_6, k141_1738_22, k141_944_12, k141_1169_3, k141_1048_22, k141_1193_21, k141_120_3, k141_1269_15, k141_1570_58, k141_1634_56, k141_1825_3, k141_273_15, k141_1491_13, k141_804_23, k141_1380_32, k141_1633_6, k141_1906_12, k141_383_13, k141_696_83, k141_77_12, k141_1563_4, k141_3_38